A KEGG organism pathway
Organism: Geobacillus sp. Y412MC52 (Prokaryotes > Bacteria > Bacilli > Geobacillus)
The steps and any description are KEGG's general ones. This genome's genes are matched to them by orthology.

## Reaction sequence 1
Step 1: ADP => dADP. dADP + Thioredoxin disulfide + H2O <=> Thioredoxin + ADP (R02017, EC 1.17.4.1). Catalysed by ribonucleoside-diphosphate reductase alpha chain: GYMC52_0826, GYMC52_2444; ribonucleoside-diphosphate reductase beta chain: GYMC52_0827, GYMC52_2807.
Step 2: dADP <=> dATP. ATP + dADP <=> ADP + dATP (R01137, EC 2.7.4.6). Catalysed by nucleoside-diphosphate kinase: GYMC52_2191.
Step 3: New starting compound: GDP => dGDP. dGDP + Thioredoxin disulfide + H2O <=> GDP + Thioredoxin (R02019, EC 1.17.4.1). Catalysed by ribonucleoside-diphosphate reductase alpha chain: GYMC52_0826, GYMC52_2444; ribonucleoside-diphosphate reductase beta chain: GYMC52_0827, GYMC52_2807.
Step 4: dGDP <=> dGTP. ATP + dGDP <=> ADP + dGTP (R01857, EC 2.7.4.6). Catalysed by nucleoside-diphosphate kinase: GYMC52_2191.
Step 5: New starting compound: CDP => dCDP. dCDP + Thioredoxin disulfide + H2O <=> Thioredoxin + CDP (R02024, EC 1.17.4.1). Catalysed by ribonucleoside-diphosphate reductase alpha chain: GYMC52_0826, GYMC52_2444; ribonucleoside-diphosphate reductase beta chain: GYMC52_0827, GYMC52_2807.
Step 6: dCDP <=> dCTP. ATP + dCDP <=> ADP + dCTP (R02326, EC 2.7.4.6). Catalysed by nucleoside-diphosphate kinase: GYMC52_2191.
Step 7: New starting compound: UDP <=> dUDP. dUDP + Thioredoxin disulfide + H2O <=> Thioredoxin + UDP (R02018, EC 1.17.4.1). Catalysed by ribonucleoside-diphosphate reductase alpha chain: GYMC52_0826, GYMC52_2444; ribonucleoside-diphosphate reductase beta chain: GYMC52_0827, GYMC52_2807.
Step 8: dUDP <=> dUTP. ATP + dUDP <=> ADP + dUTP (R02331, EC 2.7.4.6). Catalysed by nucleoside-diphosphate kinase: GYMC52_2191.

## Reaction sequence 2
Step 1: IMP => Xanthosine 5'-phosphate. IMP + NAD+ + H2O <=> Xanthosine 5'-phosphate + NADH + H+ (R01130, EC 1.1.1.205). Catalysed by IMP dehydrogenase: GYMC52_0010.
Step 2: Xanthosine 5'-phosphate => GMP. ATP + Xanthosine 5'-phosphate + Ammonia <=> AMP + Diphosphate + GMP (R01230, EC 6.3.5.2). Catalysed by GMP synthase (glutamine-hydrolysing): GYMC52_0239. Alternatively: ATP + Xanthosine 5'-phosphate + L-Glutamine + H2O <=> AMP + Diphosphate + GMP + L-Glutamate (R01231, EC 6.3.5.2). Catalysed by GMP synthase (glutamine-hydrolysing): GYMC52_0239.
Step 3: GMP <=> GDP. ATP + GMP <=> ADP + GDP (R00332, EC 2.7.4.8). Catalysed by guanylate kinase: GYMC52_1071.
Step 4: GDP <=> GTP. ATP + GDP <=> ADP + GTP (R00330, EC 2.7.4.6). Catalysed by nucleoside-diphosphate kinase: GYMC52_2191.

## Reaction sequence 3
Step 1: UMP <=> UDP. ATP + UMP <=> ADP + UDP (R00158, EC 2.7.4.22). Catalysed by uridylate kinase: GYMC52_1158.
Step 2: UDP <=> UTP. ATP + UDP <=> ADP + UTP (R00156, EC 2.7.4.6). Catalysed by nucleoside-diphosphate kinase: GYMC52_2191.
Step 3: UTP => CTP. ATP + UTP + Ammonia <=> ADP + Orthophosphate + CTP (R00571, EC 6.3.4.2). Catalysed by CTP synthase: GYMC52_3478. Alternatively: ATP + UTP + L-Glutamine + H2O <=> ADP + Orthophosphate + CTP + L-Glutamate (R00573, EC 6.3.4.2). Catalysed by CTP synthase: GYMC52_3478.
Step 4: CTP <=> CDP. ATP + CDP <=> ADP + CTP (R00570, EC 2.7.4.6). Catalysed by nucleoside-diphosphate kinase: GYMC52_2191.

## Reaction sequence 4
Step 1: IMP => N6-(1,2-Dicarboxyethyl)-AMP. GTP + IMP + L-Aspartate <=> GDP + Orthophosphate + N6-(1,2-Dicarboxyethyl)-AMP (R01135, EC 6.3.4.4). Catalysed by adenylosuccinate synthase: GYMC52_3573.
Step 2: N6-(1,2-Dicarboxyethyl)-AMP => AMP. N6-(1,2-Dicarboxyethyl)-AMP <=> Fumarate + AMP (R01083, EC 4.3.2.2). Catalysed by adenylosuccinate lyase: GYMC52_0253.
Step 3: AMP <=> ADP. ATP + AMP <=> 2 ADP (R00127, EC 2.7.4.3). Catalysed by adenylate kinase: GYMC52_0129.
Step 4: ADP <=> ATP. ATP + NDP <=> ADP + Nucleoside triphosphate (R00331, EC 2.7.4.6). Catalysed by nucleoside-diphosphate kinase: GYMC52_2191.

## Reaction sequence 5 (genes listed for only part of it)
Step 1: UDP <=> dUDP. Reaction R02018 (GYMC52_0826, GYMC52_2444, GYMC52_0827, GYMC52_2807), as in step 7 of reaction sequence 1.
Step 2: dUDP <=> dUTP. Reaction R02331 (GYMC52_2191), as in step 8 of reaction sequence 1.
Step 3: dUTP => dUMP. Reaction R02100. No gene is listed for this step.
Step 4: dUMP => dTMP. dUMP + 5,10-Methylenetetrahydrofolate <=> Dihydrofolate + dTMP (R02101, EC 2.1.1.45). Catalysed by thymidylate synthase: GYMC52_1720.
Step 5: dTMP => dTDP. ATP + dTMP <=> ADP + dTDP (R02094, EC 2.7.4.9). Catalysed by dTMP kinase: GYMC52_0024.
Step 6: dTDP <=> dTTP. ATP + dTDP <=> ADP + dTTP (R02093, EC 2.7.4.6). Catalysed by nucleoside-diphosphate kinase: GYMC52_2191.

## Reaction sequence 6 (genes listed for only part of it)
Step 1: AMP => IMP. Reaction R00181. No gene is listed for this step.
Step 2: IMP => Inosine. IMP + H2O <=> Inosine + Orthophosphate (R01126, EC 3.1.3.5). Catalysed by 5'-nucleotidase: GYMC52_3083.
Step 3: From the substrate of step 1: AMP => Adenosine. AMP + H2O <=> Adenosine + Orthophosphate (R00183, EC 3.1.3.5). Catalysed by 5'-nucleotidase: GYMC52_3083.
Step 4: Adenosine => Inosine. Adenosine + H2O <=> Inosine + Ammonia (R01560, EC 3.5.4.4). Catalysed by purine-nucleoside/S-methyl-5'-thioadenosine phosphorylase / adenosine deaminase: GYMC52_1030.
Step 5: Inosine <=> Hypoxanthine. Inosine + Orthophosphate <=> Hypoxanthine + alpha-D-Ribose 1-phosphate (R01863, EC 2.4.2.1). Catalysed by purine-nucleoside phosphorylase: GYMC52_2293; purine-nucleoside phosphorylase: GYMC52_1547; purine-nucleoside/S-methyl-5'-thioadenosine phosphorylase / adenosine deaminase: GYMC52_1030.
Step 6: Hypoxanthine => Xanthine. Reaction R01768 or R01769. No gene is listed for this step.
Step 7: Xanthine => Urate. Reaction R02103 or R02107. No gene is listed for this step.

## Reaction sequence 7 (genes listed for only part of it)
Step 1: GMP => Guanosine. GMP + H2O <=> Guanosine + Orthophosphate (R01227, EC 3.1.3.5). Catalysed by 5'-nucleotidase: GYMC52_3083.
Step 2: Guanosine <=> Guanine. Guanosine + Orthophosphate <=> Guanine + alpha-D-Ribose 1-phosphate (R02147, EC 2.4.2.1). Catalysed by purine-nucleoside phosphorylase: GYMC52_2293; purine-nucleoside phosphorylase: GYMC52_1547; purine-nucleoside/S-methyl-5'-thioadenosine phosphorylase / adenosine deaminase: GYMC52_1030.
Step 3: Guanine => Xanthine. Reaction R01676. No gene is listed for this step.
Step 4: Xanthine => Urate. Reaction R02103 or R02107. No gene is listed for this step.

## Further reactions
* Adenine <=> AMP. AMP + Diphosphate <=> Adenine + 5-Phospho-alpha-D-ribose 1-diphosphate (R00190, EC 2.4.2.7). Catalysed by adenine phosphoribosyltransferase: GYMC52_2615.
* Adenine => Hypoxanthine. Adenine + H2O <=> Hypoxanthine + Ammonia (R01244, EC 3.5.4.2). Catalysed by adenine deaminase: GYMC52_0264, GYMC52_1955, GYMC52_2053.
* Hypoxanthine => IMP. IMP + Diphosphate <=> Hypoxanthine + 5-Phospho-alpha-D-ribose 1-diphosphate (R01132, EC 2.4.2.8). Catalysed by hypoxanthine phosphoribosyltransferase: GYMC52_0061.
* dGMP => Deoxyguanosine. dGMP + H2O <=> Deoxyguanosine + Orthophosphate (R01968, EC 3.1.3.5). Catalysed by 5'-nucleotidase: GYMC52_3083.
* Deoxyguanosine <=> Guanine. Deoxyguanosine + Orthophosphate <=> Guanine + 2-Deoxy-D-ribose 1-phosphate (R01969, EC 2.4.2.1). Catalysed by purine-nucleoside phosphorylase: GYMC52_2293; purine-nucleoside phosphorylase: GYMC52_1547.
* Guanine => GMP. GMP + Diphosphate <=> Guanine + 5-Phospho-alpha-D-ribose 1-diphosphate (R01229, EC 2.4.2.22, 2.4.2.8). Catalysed by hypoxanthine phosphoribosyltransferase: GYMC52_0061; xanthine phosphoribosyltransferase: GYMC52_1514.
* dGMP <=> dGDP. ATP + dGMP <=> ADP + dGDP (R02090, EC 2.7.4.8). Catalysed by guanylate kinase: GYMC52_1071.
* Uracil => UMP. UMP + Diphosphate <=> Uracil + 5-Phospho-alpha-D-ribose 1-diphosphate (R00966, EC 2.4.2.9). Catalysed by uracil phosphoribosyltransferase: GYMC52_3455; pyrimidine operon attenuation protein / uracil phosphoribosyltransferase: GYMC52_1039.
* UMP => Uridine. UMP + H2O <=> Uridine + Orthophosphate (R00963, EC 3.1.3.5). Catalysed by 5'-nucleotidase: GYMC52_3083.
* Uridine => UMP. ATP + Uridine <=> ADP + UMP (R00964, EC 2.7.1.48). Catalysed by uridine kinase: GYMC52_2582.
* Uridine => UMP. GTP + Uridine <=> GDP + UMP (R00968, EC 2.7.1.48). Catalysed by uridine kinase: GYMC52_2582.
* Uridine <=> Uracil. Uridine + Orthophosphate <=> Uracil + alpha-D-Ribose 1-phosphate (R01876, EC 2.4.2.2). Catalysed by pyrimidine-nucleoside phosphorylase: GYMC52_2292.
* CMP => Cytidine. CMP + H2O <=> Cytidine + Orthophosphate (R00511, EC 3.1.3.5). Catalysed by 5'-nucleotidase: GYMC52_3083.
* Cytidine => CMP. ATP + Cytidine <=> ADP + CMP (R00513, EC 2.7.1.48). Catalysed by uridine kinase: GYMC52_2582.
* CMP <=> CDP. ATP + CMP <=> ADP + CDP (R00512, EC 2.7.4.25). Catalysed by CMP/dCMP kinase: GYMC52_2209.
* Cytidine => CMP. GTP + Cytidine <=> GDP + CMP (R00517, EC 2.7.1.48). Catalysed by uridine kinase: GYMC52_2582.
* Cytidine => Uridine. Cytidine + H2O <=> Uridine + Ammonia (R01878, EC 3.5.4.5). Catalysed by cytidine deaminase: GYMC52_2523.
* Cytidine <=> Cytosine. Cytidine + Orthophosphate <=> Cytosine + alpha-D-Ribose 1-phosphate (R02296, EC 2.4.2.2). Catalysed by pyrimidine-nucleoside phosphorylase: GYMC52_2292.
* dCMP => dUMP. dCMP + H2O <=> dUMP + Ammonia (R01663, EC 3.5.4.12). Catalysed by dCMP deaminase: GYMC52_2550.
* dUMP => dUDP. ATP + dUMP <=> ADP + dUDP (R02098, EC 2.7.4.9). Catalysed by dTMP kinase: GYMC52_0024.
* dUMP => Deoxyuridine. dUMP + H2O <=> Deoxyuridine + Orthophosphate (R02102, EC 3.1.3.5). Catalysed by 5'-nucleotidase: GYMC52_3083.
* Deoxyuridine => dUMP. ATP + Deoxyuridine <=> ADP + dUMP (R02099, EC 2.7.1.21). Catalysed by thymidine kinase: GYMC52_3469.
* dCMP => Deoxycytidine. dCMP + H2O <=> Deoxycytidine + Orthophosphate (R01664, EC 3.1.3.5). Catalysed by 5'-nucleotidase: GYMC52_3083.
* dCMP <=> dCDP. ATP + dCMP <=> ADP + dCDP (R01665, EC 2.7.4.25). Catalysed by CMP/dCMP kinase: GYMC52_2209.
* Deoxycytidine => Deoxyuridine. Deoxycytidine + H2O <=> Deoxyuridine + Ammonia (R02485, EC 3.5.4.5). Catalysed by cytidine deaminase: GYMC52_2523.
* dTMP => Thymidine. dTMP + H2O <=> Thymidine + Orthophosphate (R01569, EC 3.1.3.5). Catalysed by 5'-nucleotidase: GYMC52_3083.
* Thymidine => dTMP. ATP + Thymidine <=> ADP + dTMP (R01567, EC 2.7.1.21). Catalysed by thymidine kinase: GYMC52_3469.
* Thymidine <=> Thymine. Thymidine + Orthophosphate <=> Thymine + 2-Deoxy-D-ribose 1-phosphate (R01570, EC 2.4.2.2). Catalysed by pyrimidine-nucleoside phosphorylase: GYMC52_2292.
* dTTP => dTMP. dTTP + H2O <=> dTMP + Diphosphate (R11323, EC 3.6.1.-). Catalysed by nucleoside triphosphate pyrophosphatase: GYMC52_2655.
* Adenosine <=> Adenine. Adenosine + Orthophosphate <=> Adenine + alpha-D-Ribose 1-phosphate (R01561, EC 2.4.2.1). Catalysed by purine-nucleoside phosphorylase: GYMC52_2293; purine-nucleoside phosphorylase: GYMC52_1547; purine-nucleoside/S-methyl-5'-thioadenosine phosphorylase / adenosine deaminase: GYMC52_1030.
* Xanthine => Xanthosine 5'-phosphate. Xanthosine 5'-phosphate + Diphosphate <=> Xanthine + 5-Phospho-alpha-D-ribose 1-diphosphate (R02142, EC 2.4.2.22, 2.4.2.8). Catalysed by hypoxanthine phosphoribosyltransferase: GYMC52_0061; xanthine phosphoribosyltransferase: GYMC52_1514.
* Xanthosine 5'-phosphate => Xanthosine. Xanthosine 5'-phosphate + H2O <=> Xanthosine + Orthophosphate (R02719, EC 3.1.3.5). Catalysed by 5'-nucleotidase: GYMC52_3083.
* Xanthosine <=> Xanthine. Xanthosine + Orthophosphate <=> Xanthine + alpha-D-Ribose 1-phosphate (R02297, EC 2.4.2.1). Catalysed by purine-nucleoside phosphorylase: GYMC52_2293; purine-nucleoside phosphorylase: GYMC52_1547.
* UTP => UMP. UTP + H2O <=> UMP + Diphosphate (R00662, EC 3.6.1.-). Catalysed by nucleoside triphosphate pyrophosphatase: GYMC52_2655.
* CTP => CMP. CTP + H2O <=> CMP + Diphosphate (R00515, EC 3.6.1.-). Catalysed by nucleoside triphosphate pyrophosphatase: GYMC52_2655.
* XTP => Xanthosine 5'-phosphate. XTP + H2O <=> Xanthosine 5'-phosphate + Diphosphate (R02720, EC 3.6.1.66). Catalysed by XTP/dITP diphosphohydrolase: GYMC52_2701.
* dIDP <=> dITP. ATP + dIDP <=> ADP + dITP (R03530, EC 2.7.4.6). Catalysed by nucleoside-diphosphate kinase: GYMC52_2191.
* dITP => 2'-Deoxyinosine 5'-phosphate. dITP + H2O <=> 2'-Deoxyinosine 5'-phosphate + Diphosphate (R03531, EC 3.6.1.66). Catalysed by XTP/dITP diphosphohydrolase: GYMC52_2701.
* 2'-Deoxyinosine 5'-phosphate => Deoxyinosine. 2'-Deoxyinosine 5'-phosphate + H2O <=> Deoxyinosine + Orthophosphate (R12958, EC 3.1.3.5). Catalysed by 5'-nucleotidase: GYMC52_3083.
* Deoxyinosine <=> Hypoxanthine. Deoxyinosine + Orthophosphate <=> Hypoxanthine + 2-Deoxy-D-ribose 1-phosphate (R02748, EC 2.4.2.1). Catalysed by purine-nucleoside phosphorylase: GYMC52_2293; purine-nucleoside phosphorylase: GYMC52_1547.
* XTP => XDP. XTP + H2O <=> XDP + Orthophosphate (R12589, EC 3.6.1.73). Catalysed by inosine/xanthosine triphosphatase: GYMC52_2866.
* ITP => IDP. ITP + H2O <=> IDP + Orthophosphate (R00719, EC 3.6.1.73). Catalysed by inosine/xanthosine triphosphatase: GYMC52_2866.
* IDP <=> ITP. ATP + IDP <=> ADP + ITP (R00722, EC 2.7.4.6). Catalysed by nucleoside-diphosphate kinase: GYMC52_2191.
* dAMP <=> dADP. ATP + dAMP <=> ADP + dADP (R01547, EC 2.7.4.3). Catalysed by adenylate kinase: GYMC52_0129.
* dAMP => Deoxyadenosine. dAMP + H2O <=> Deoxyadenosine + Orthophosphate (R02088, EC 3.1.3.5). Catalysed by 5'-nucleotidase: GYMC52_3083.
* Deoxyadenosine <=> Adenine. Deoxyadenosine + Orthophosphate <=> Adenine + 2-Deoxy-D-ribose 1-phosphate (R02557, EC 2.4.2.1). Catalysed by purine-nucleoside phosphorylase: GYMC52_2293; purine-nucleoside phosphorylase: GYMC52_1547.

Name of this pathway: Nucleotide metabolism - Geobacillus sp. Y412MC52
KEGG pathway gya01232
Class: Pathway map

## Modules complete in this genome
* Adenine ribonucleotide biosynthesis, IMP => ADP,ATP (M00049)
* Guanine ribonucleotide biosynthesis, IMP => GDP,GTP (M00050)
* Pyrimidine ribonucleotide biosynthesis, UMP => UDP/UTP,CDP/CTP (M00052)
* Deoxyribonucleotide biosynthesis, ADP/GDP/CDP/UDP => dATP/dGTP/dCTP/dUTP (M00053)
